AGORA 1.03 Adlercreutzia equolifaciens DSM 19450, a genome-scale metabolic model of Adlercreutzia equolifaciens DSM 19450: subsystems with one or two reactions

Butanoate metabolism
1. acyl-CoA dehydrogenase (butanoyl-CoA) (ACOAD1), EC 1.3.1.44, 1.3.1.9, 1.3.99.2
   crotonoyl-CoA(4-) + H+ + NADH <-> Butanoyl-CoA + NAD+  (cytosol)
   Genes: g.210980.CDS.89 or g.210980.CDS.945

Fatty acid oxidation
1. Acetyl Coenzyme A Acp Transacylase (ACOATA), EC 2.3.1.-, 2.3.1.179, 2.3.1.180
   acyl carrier protein + Acetyl-CoA <-> Acetyl-ACP + CoA  (cytosol)
   Genes: g.210980.CDS.219 and g.210980.CDS.764
2. Malonyl Coenzyme A-Acp Transacylase (MCOATA), EC 2.3.1.-, 2.3.1.0, 2.3.1.39
   acyl carrier protein + Malonyl-CoA <-> CoA + Malonyl-[acyl-carrier protein]  (cytosol)
   Genes: g.210980.CDS.417

Biotin metabolism
1. biotin-[acetyl-CoA-carboxylase] ligase, irreversible (BACCLi)
   Biotinyl-5-AMP + Diphosphate -> ATP + Biotin + H+  (cytosol)
   Genes: g.210980.CDS.1386
2. biotin-carboxyl-carrier-protein:carbon-dioxide ligase (ADP-forming) (BTNCLi)
   Holocarboxylase (biotin covalent bound to Lys residue of apoC) + ATP + Bicarbonate -> ADP + Carboxybiotin-carboxyl-carrier protein + H+ + phosphate  (cytosol)
   Genes: unknown gene and g.210980.CDS.44 and unknown gene and g.210980.CDS.1386

Benzoate degradation
1. 4-carboxymuconolactone decarboxylase (CMLDC), EC 4.1.1.44
   2-Carboxy-2,5-dihydro-5-oxofuran-2-acetate + H+ -> 5-Oxo-4,5-dihydrofuran-2-acetate + CO2  (cytosol)
   Genes: g.210980.CDS.1359
2. 3-oxoadipate enol-lactone hydrolase (OXOAEL), EC 3.1.1.24
   5-Oxo-4,5-dihydrofuran-2-acetate + H2O -> 3-Oxoadipate + H+  (cytosol)
   Genes: g.210980.CDS.1731

Pyrimidine catabolism
1. DCMP Deaminase (DCMPDA), EC 3.5.4.12
   dCMP + H2O + H+ <-> dUMP + Ammonium  (cytosol)
   Genes: g.210980.CDS.531
2. DUTP Diphosphatase (DUTPDP), EC 3.6.1.-, 3.6.1.23, 3.6.1.9
   dUTP + H2O -> dUMP + H+ + Diphosphate  (cytosol)
   Genes: g.210980.CDS.1846

Others
1. NG,NG-Dimethyl-L-arginine dimethylamidohydrolase (DMLARGAH)
   NG,NG-Dimethyl-L-arginine + H2O <-> L-citrulline + Dimethylamine  (cytosol)
   Genes: g.210980.CDS.450

Heme synthesis
1. Ferrochelatase, Cytosol (FCLTc)
   Fe2+ + Protoporphyrin -> 2 H+ + Protoheme  (cytosol)
   Genes: g.210980.CDS.1912

Nucleotide sugar metabolism
1. Glucose-1-Phosphate Thymidylyltransferase (G1PTT), EC 2.7.7.24
   dTTP + D-Glucose 1-phosphate + H+ -> dTDP-glucose(2-) + Diphosphate  (cytosol)
2. DTDPglucose 4, 6-Dehydratase (TDPGDH), EC 4.2.1.46
   dTDP-glucose(2-) -> dTDP-4-dehydro-6-deoxy-alpha-D-glucose(2-) + H2O  (cytosol)
   Genes: g.210980.CDS.307 or g.210980.CDS.139

tRNA Charging
1. Glutamyl-tRNA synthetase (GLUTRS), EC 6.1.1, 6.1.1.17, 6.1.1.24
   ATP + L-glutamate(1-) + tRNA (Glu) -> AMP + L-Glutamyl-tRNA(Glu) + Diphosphate  (cytosol)
   Genes: g.210980.CDS.1036

Tetrahydrobiopterin metabolism
1. GTP Cyclohydrolase I (GTPCI), EC 3.5.4.16
   GTP + H2O -> 7,8-dihydroneopterin 3-triphosphate(4-) + Formate + H+  (cytosol)
   Genes: g.210980.CDS.2015

Miscellaneous
1. Carboxylic Acid Dissociation (H2CO3D)
   CO2 + H2O <-> H+ + Bicarbonate  (cytosol)
   Genes: g.210980.CDS.841

Nitrogen metabolism
1. Nitrate reductase (Ubiquinol-8) (NO3R1)
   2 H+ [cytosol] + Nitrate [cytosol] + Ubiquinol-8 [cytosol] -> H2O [cytosol] + 2 H+ [extracellular space] + Nitrite [cytosol] + Ubiquinone-8 [cytosol]
   Genes: g.210980.CDS.118 or (unknown gene and g.210980.CDS.124 and (g.210980.CDS.508 or g.210980.CDS.966) and unknown gene)
2. Nitrate reductase (Menaquinol-8) (NO3R2)
   2 H+ [cytosol] + Menaquinol 8 [cytosol] + Nitrate [cytosol] -> H2O [cytosol] + 2 H+ [extracellular space] + Menaquinone 8 [cytosol] + Nitrite [cytosol]
   Genes: g.210980.CDS.118

Oxidative phosphorylation
1. Inorganic Diphosphatase (PPA), EC 3.6.1.1
   H2O + Diphosphate -> H+ + 2 phosphate  (cytosol)
   Genes: g.210980.CDS.1265

Pentose and glucuronate interconversions
1. Rhamnulokinase (RMK2)
   ATP + L-xylulose <-> ADP + H+ + L-Xylulose 1-phosphate  (cytosol)
   Genes: g.210980.CDS.1494

ROS detoxification
1. hydrogen peroxide reductase (thioredoxin) (THIORDXi), EC 1.11.1.15, 1.11.1.16
   Hydrogen peroxide + Reduced thioredoxin -> 2 H2O + Oxidized thioredoxin  (cytosol)
   Genes: g.210980.CDS.2072 or g.210980.CDS.1213 or g.210980.CDS.1262

Sulfur metabolism
1. Thioredoxin reductase (EC 1.8.1.9) (TRDRr)
   H+ + NADPH + Oxidized thioredoxin <-> NADP+ + Reduced thioredoxin  (cytosol)
   Genes: g.210980.CDS.1163